EC_HMR (SysBioChalmers/EnzymeConstrained_humanModels): Transport (part 5 of 100)
Organism: Homo sapiens
22879 reactions.
The model file names no subsystems; reactions are grouped by the subsystem or pathway that their identifiers have in BiGG, VMH, KEGG or MetaCyc, so a group may be only a fragment of its pathway.

- ATP [cytosol] + D-xylulose [cytosol] + 3.61549e-06 prot_P50053 [peroxisome] → ADP [cytosol] + D-xylulose-1-phosphate [cytosol]. (No1), no gene assigned.
- ATP [cytosol] + D-xylulose [cytosol] + 7.93651e-06 prot_O75191 [peroxisome] → ADP [cytosol] + D-xylulose-5-phosphate [cytosol]. (reversible) (No1), no gene assigned.
- D-xylulose-5-phosphate [cytosol] + 4.48029e-07 prot_Q96AT9 [peroxisome] → ribulose-5-phosphate [cytosol]. (No1), no gene assigned.
- 5.24109e-06 prot_P43353 [peroxisome] + pmet_HMR_1568 [cytosol] → acetate [cytosol] + H+ [cytosol] + NADH [cytosol]. (No1), no gene assigned.
- 5.24109e-06 prot_P30838 [peroxisome] + pmet_HMR_1568 [cytosol] → acetate [cytosol] + H+ [cytosol] + NADH [cytosol]. (No2), no gene assigned.
- 5.24109e-06 prot_P48448 [peroxisome] + pmet_HMR_1568 [cytosol] → acetate [cytosol] + H+ [cytosol] + NADH [cytosol]. (No3), no gene assigned.
- 5.24109e-06 prot_P47895 [peroxisome] + pmet_HMR_1568 [cytosol] → acetate [cytosol] + H+ [cytosol] + NADH [cytosol]. (No4), no gene assigned.
- pmet_HMR_3853 [cytosol] + 1.52625e-07 prot_Q04760 [peroxisome] → (R)-S-lactoylglutathione [cytosol]. (No1), no gene assigned.
- pmet_HMR_3853 [cytosol] + 1.52625e-07 prot_Q9HC38 [peroxisome] → (R)-S-lactoylglutathione [cytosol]. (No2), no gene assigned.
- 2.07452e-07 prot_P15121 [peroxisome] + pmet_HMR_3854 [cytosol] → lactaldehyde [cytosol] + NAD+ [cytosol]. (No1), no gene assigned.
- 3.85802e-09 prot_O60218 [peroxisome] + pmet_HMR_3854 [cytosol] → lactaldehyde [cytosol] + NAD+ [cytosol]. (No2), no gene assigned.
- 2.07452e-07 prot_P15121 [peroxisome] + pmet_HMR_3855 [cytosol] → NADP+ [cytosol] + propane-1,2-diol [cytosol]. (No1), no gene assigned.
- 3.85802e-09 prot_O60218 [peroxisome] + pmet_HMR_3855 [cytosol] → NADP+ [cytosol] + propane-1,2-diol [cytosol]. (No2), no gene assigned.
- pmet_HMR_3857 [cytosol] + 1.59642e-07 prot_Q16775 [peroxisome] → D-lactate [cytosol] + GSH [cytosol]. (No1), no gene assigned.
- pmet_HMR_3857 [cytosol] + 1.59642e-07 prot_Q6PII5 [peroxisome] → D-lactate [cytosol] + GSH [cytosol]. (No2), no gene assigned.
- pmet_HMR_4087 [mitochondria] + 5.26094e-06 prot_P23368 [peroxisome] → CO2 [mitochondria] + H+ [mitochondria] + NADH [mitochondria] + pyruvate [mitochondria]. (No1), no gene assigned.
- pmet_HMR_4087 [mitochondria] + 2.04549e-06 prot_Q16798 [peroxisome] → CO2 [mitochondria] + H+ [mitochondria] + NADH [mitochondria] + pyruvate [mitochondria]. (No2), no gene assigned.
- pmet_HMR_4089 [cytosol] + 2.04549e-06 prot_Q9UIY3 [peroxisome] → CO2 [cytosol] + H+ [cytosol] + NADPH [cytosol] + pyruvate [cytosol]. (No1), no gene assigned.
- pmet_HMR_4089 [cytosol] + 2.04549e-06 prot_P48163 [peroxisome] → CO2 [cytosol] + H+ [cytosol] + NADPH [cytosol] + pyruvate [cytosol]. (No2), no gene assigned.
- 5.26094e-06 prot_P23368 [peroxisome] + pmet_HMR_4091 [mitochondria] → CO2 [mitochondria] + H+ [mitochondria] + NADPH [mitochondria] + pyruvate [mitochondria]. (No1), no gene assigned.
- 2.04549e-06 prot_Q16798 [peroxisome] + pmet_HMR_4091 [mitochondria] → CO2 [mitochondria] + H+ [mitochondria] + NADPH [mitochondria] + pyruvate [mitochondria]. (No2), no gene assigned.
- 2.35007e-07 prot_P14618 [peroxisome] + pmet_HMR_4193 [cytosol] → CTP [cytosol] + pyruvate [cytosol]. (No1), no gene assigned.
- 2.35007e-07 prot_P30613 [peroxisome] + pmet_HMR_4193 [cytosol] → CTP [cytosol] + pyruvate [cytosol]. (No2), no gene assigned.
- 3.85802e-09 prot_O43488 [peroxisome] + pmet_HMR_8497 [cytosol] → hydroxyacetone [cytosol] + NADP+ [cytosol]. (No1), no gene assigned.
- H+ [cytosol] + hydroxyacetone [cytosol] + NADPH [cytosol] + O2 [cytosol] + 2.89352e-06 prot_P05181 [peroxisome] → 2 H2O [cytosol] + methylglyoxal [cytosol] + NADP+ [cytosol]. (No1), no gene assigned.
- 2.07452e-07 prot_P15121 [peroxisome] + pmet_HMR_8497 [cytosol] → hydroxyacetone [cytosol] + NADP+ [cytosol]. (No2), no gene assigned.
- 3.85802e-09 prot_P14550 [peroxisome] + pmet_HMR_8497 [cytosol] → hydroxyacetone [cytosol] + NADP+ [cytosol]. (No3), no gene assigned.
- acetone [cytosol] + H+ [cytosol] + NADPH [cytosol] + O2 [cytosol] + 2.89352e-06 prot_P05181 [peroxisome] → H2O [cytosol] + hydroxyacetone [cytosol] + NADP+ [cytosol]. (No1), no gene assigned.
- 3.85802e-09 prot_O43488 [peroxisome] + pmet_HMR_8500 [cytosol] → NADP+ [cytosol] + propane-1,2-diol [cytosol]. (No1), no gene assigned.
- 2.07452e-07 prot_P15121 [peroxisome] + pmet_HMR_8500 [cytosol] → NADP+ [cytosol] + propane-1,2-diol [cytosol]. (No2), no gene assigned.
- 3.85802e-09 prot_P14550 [peroxisome] + pmet_HMR_8500 [cytosol] → NADP+ [cytosol] + propane-1,2-diol [cytosol]. (No3), no gene assigned.
- 0.00406108 prot_Q8IWW8 [peroxisome] + pmet_HMR_8502 [cytosol] → D-lactaldehyde [cytosol] + GSH [cytosol] + NAD+ [cytosol]. (No1), no gene assigned.
- 1.12918e-06 prot_P28332 [peroxisome] + pmet_HMR_8502 [cytosol] → D-lactaldehyde [cytosol] + GSH [cytosol] + NAD+ [cytosol]. (No2), no gene assigned.
- 1.12918e-06 prot_P07327 [peroxisome] + pmet_HMR_8502 [cytosol] → D-lactaldehyde [cytosol] + GSH [cytosol] + NAD+ [cytosol]. (No3), no gene assigned.
- 1.12918e-06 prot_P40394 [peroxisome] + pmet_HMR_8502 [cytosol] → D-lactaldehyde [cytosol] + GSH [cytosol] + NAD+ [cytosol]. (No4), no gene assigned.
- 1.12918e-06 prot_P00325 [peroxisome] + pmet_HMR_8502 [cytosol] → D-lactaldehyde [cytosol] + GSH [cytosol] + NAD+ [cytosol]. (No5), no gene assigned.
- 3.85802e-09 prot_P11766 [peroxisome] + pmet_HMR_8502 [cytosol] → D-lactaldehyde [cytosol] + GSH [cytosol] + NAD+ [cytosol]. (No6), no gene assigned.
- 1.12918e-06 prot_P08319 [peroxisome] + pmet_HMR_8502 [cytosol] → D-lactaldehyde [cytosol] + GSH [cytosol] + NAD+ [cytosol]. (No7), no gene assigned.
- 1.12918e-06 prot_P00326 [peroxisome] + pmet_HMR_8502 [cytosol] → D-lactaldehyde [cytosol] + GSH [cytosol] + NAD+ [cytosol]. (No8), no gene assigned.
- 5.24109e-06 prot_P43353 [peroxisome] + pmet_HMR_8503 [cytosol] → H+ [cytosol] + L-lactate [cytosol] + NADH [cytosol]. (No1), no gene assigned.
- 4.11523e-06 prot_P51648 [peroxisome] + pmet_HMR_8503 [cytosol] → H+ [cytosol] + L-lactate [cytosol] + NADH [cytosol]. (No2), no gene assigned.
- 5.24109e-06 prot_P30838 [peroxisome] + pmet_HMR_8503 [cytosol] → H+ [cytosol] + L-lactate [cytosol] + NADH [cytosol]. (No3), no gene assigned.
- 5.24109e-06 prot_P48448 [peroxisome] + pmet_HMR_8503 [cytosol] → H+ [cytosol] + L-lactate [cytosol] + NADH [cytosol]. (No4), no gene assigned.
- 3.6075e-05 prot_P49189 [peroxisome] + pmet_HMR_8503 [cytosol] → H+ [cytosol] + L-lactate [cytosol] + NADH [cytosol]. (No5), no gene assigned.
- 0.0036075 prot_P49419 [peroxisome] + pmet_HMR_8503 [cytosol] → H+ [cytosol] + L-lactate [cytosol] + NADH [cytosol]. (No6), no gene assigned.
- 5.24109e-06 prot_P47895 [peroxisome] + pmet_HMR_8503 [cytosol] → H+ [cytosol] + L-lactate [cytosol] + NADH [cytosol]. (No7), no gene assigned.
- 4.11523e-06 prot_P51648 [peroxisome] + pmet_HMR_8504 [cytosol] → D-lactate [cytosol] + H+ [cytosol] + NADH [cytosol]. (No1), no gene assigned.
- 4.11523e-06 prot_P05091 [peroxisome] + pmet_HMR_8504 [cytosol] → D-lactate [cytosol] + H+ [cytosol] + NADH [cytosol]. (No2), no gene assigned.
- 4.11523e-06 prot_P30837 [peroxisome] + pmet_HMR_8504 [cytosol] → D-lactate [cytosol] + H+ [cytosol] + NADH [cytosol]. (No3), no gene assigned.
- 3.6075e-05 prot_P49189 [peroxisome] + pmet_HMR_8504 [cytosol] → D-lactate [cytosol] + H+ [cytosol] + NADH [cytosol]. (No4), no gene assigned.
- 0.0036075 prot_P49419 [peroxisome] + pmet_HMR_8504 [cytosol] → D-lactate [cytosol] + H+ [cytosol] + NADH [cytosol]. (No5), no gene assigned.
- 4.11523e-06 prot_P51648 [peroxisome] + pmet_HMR_8506 [mitochondria] → H+ [mitochondria] + L-lactate [mitochondria] + NADH [mitochondria]. (No1), no gene assigned.
- 4.11523e-06 prot_P05091 [peroxisome] + pmet_HMR_8506 [mitochondria] → H+ [mitochondria] + L-lactate [mitochondria] + NADH [mitochondria]. (No2), no gene assigned.
- 4.11523e-06 prot_P30837 [peroxisome] + pmet_HMR_8506 [mitochondria] → H+ [mitochondria] + L-lactate [mitochondria] + NADH [mitochondria]. (No3), no gene assigned.
- 3.6075e-05 prot_P49189 [peroxisome] + pmet_HMR_8506 [mitochondria] → H+ [mitochondria] + L-lactate [mitochondria] + NADH [mitochondria]. (No4), no gene assigned.
- 0.0036075 prot_P49419 [peroxisome] + pmet_HMR_8506 [mitochondria] → H+ [mitochondria] + L-lactate [mitochondria] + NADH [mitochondria]. (No5), no gene assigned.
- 0.00406108 prot_Q8IWW8 [peroxisome] + pmet_HMR_8507 [cytosol] → D-lactaldehyde [cytosol] + H+ [cytosol] + NADH [cytosol]. (No1), no gene assigned.
- 1.12918e-06 prot_P28332 [peroxisome] + pmet_HMR_8507 [cytosol] → D-lactaldehyde [cytosol] + H+ [cytosol] + NADH [cytosol]. (No2), no gene assigned.
- 0.000474192 prot_Q8N4Q0 [peroxisome] + pmet_HMR_8507 [cytosol] → D-lactaldehyde [cytosol] + H+ [cytosol] + NADH [cytosol]. (No3), no gene assigned.
- 1.12918e-06 prot_P07327 [peroxisome] + pmet_HMR_8507 [cytosol] → D-lactaldehyde [cytosol] + H+ [cytosol] + NADH [cytosol]. (No4), no gene assigned.
- 1.12918e-06 prot_P40394 [peroxisome] + pmet_HMR_8507 [cytosol] → D-lactaldehyde [cytosol] + H+ [cytosol] + NADH [cytosol]. (No5), no gene assigned.
- 1.12918e-06 prot_P00325 [peroxisome] + pmet_HMR_8507 [cytosol] → D-lactaldehyde [cytosol] + H+ [cytosol] + NADH [cytosol]. (No6), no gene assigned.
- 3.85802e-09 prot_P11766 [peroxisome] + pmet_HMR_8507 [cytosol] → D-lactaldehyde [cytosol] + H+ [cytosol] + NADH [cytosol]. (No7), no gene assigned.
- 1.12918e-06 prot_P08319 [peroxisome] + pmet_HMR_8507 [cytosol] → D-lactaldehyde [cytosol] + H+ [cytosol] + NADH [cytosol]. (No8), no gene assigned.
- 1.12918e-06 prot_P00326 [peroxisome] + pmet_HMR_8507 [cytosol] → D-lactaldehyde [cytosol] + H+ [cytosol] + NADH [cytosol]. (No9), no gene assigned.
- 0.00406108 prot_Q8IWW8 [peroxisome] + pmet_HMR_8508 [cytosol] → H+ [cytosol] + lactaldehyde [cytosol] + NADH [cytosol]. (No1), no gene assigned.
- 1.12918e-06 prot_P28332 [peroxisome] + pmet_HMR_8508 [cytosol] → H+ [cytosol] + lactaldehyde [cytosol] + NADH [cytosol]. (No2), no gene assigned.
- 0.000474192 prot_Q8N4Q0 [peroxisome] + pmet_HMR_8508 [cytosol] → H+ [cytosol] + lactaldehyde [cytosol] + NADH [cytosol]. (No3), no gene assigned.
- 1.12918e-06 prot_P07327 [peroxisome] + pmet_HMR_8508 [cytosol] → H+ [cytosol] + lactaldehyde [cytosol] + NADH [cytosol]. (No4), no gene assigned.
- 1.12918e-06 prot_P40394 [peroxisome] + pmet_HMR_8508 [cytosol] → H+ [cytosol] + lactaldehyde [cytosol] + NADH [cytosol]. (No5), no gene assigned.
- 1.12918e-06 prot_P00325 [peroxisome] + pmet_HMR_8508 [cytosol] → H+ [cytosol] + lactaldehyde [cytosol] + NADH [cytosol]. (No6), no gene assigned.
- 3.85802e-09 prot_P11766 [peroxisome] + pmet_HMR_8508 [cytosol] → H+ [cytosol] + lactaldehyde [cytosol] + NADH [cytosol]. (No7), no gene assigned.
- 1.12918e-06 prot_P08319 [peroxisome] + pmet_HMR_8508 [cytosol] → H+ [cytosol] + lactaldehyde [cytosol] + NADH [cytosol]. (No8), no gene assigned.
- 1.12918e-06 prot_P00326 [peroxisome] + pmet_HMR_8508 [cytosol] → H+ [cytosol] + lactaldehyde [cytosol] + NADH [cytosol]. (No9), no gene assigned.
- 3.85802e-09 prot_O43488 [peroxisome] + pmet_HMR_8509 [cytosol] → NADP+ [cytosol] + propane-1,2-diol [cytosol]. (No1), no gene assigned.
- 2.07452e-07 prot_P15121 [peroxisome] + pmet_HMR_8509 [cytosol] → NADP+ [cytosol] + propane-1,2-diol [cytosol]. (No2), no gene assigned.
- 3.85802e-09 prot_P14550 [peroxisome] + pmet_HMR_8509 [cytosol] → NADP+ [cytosol] + propane-1,2-diol [cytosol]. (No3), no gene assigned.
- 1.59642e-07 prot_Q16775 [peroxisome] + pmet_HMR_8511 [mitochondria] → D-lactate [mitochondria] + GSH [mitochondria]. (No1), no gene assigned.
- 1.59642e-07 prot_Q6PII5 [peroxisome] + pmet_HMR_8511 [mitochondria] → D-lactate [mitochondria] + GSH [mitochondria]. (No2), no gene assigned.
- 6.85871e-05 prot_Q9H6R3 [peroxisome] + pmet_HMR_0153 [cytosol] → ATP [cytosol] + CoA [cytosol] + propanoate [cytosol]. (No1), no gene assigned.
- 6.85871e-05 prot_Q9NR19 [peroxisome] + pmet_HMR_0153 [cytosol] → ATP [cytosol] + CoA [cytosol] + propanoate [cytosol]. (No2), no gene assigned.
- 6.85871e-05 prot_Q9NUB1 [peroxisome] + pmet_HMR_0153 [cytosol] → ATP [cytosol] + CoA [cytosol] + propanoate [cytosol]. (No3), no gene assigned.
- pmet_HMR_3212 [mitochondria] + 2.86369e-08 prot_Q6JQN1 [peroxisome] → acrylyl-CoA [mitochondria] + FADH2 [mitochondria]. (No1), no gene assigned.
- pmet_HMR_3212 [mitochondria] + 1.44676e-05 prot_P11310 [peroxisome] → acrylyl-CoA [mitochondria] + FADH2 [mitochondria]. (No2), no gene assigned.
- pmet_HMR_3212 [mitochondria] + 6.82501e-06 prot_P16219 [peroxisome] → acrylyl-CoA [mitochondria] + FADH2 [mitochondria]. (No3), no gene assigned.
- pmet_HMR_3212 [mitochondria] + 2.86369e-08 prot_Q9UKU7 [peroxisome] → acrylyl-CoA [mitochondria] + FADH2 [mitochondria]. (No4), no gene assigned.
- pmet_HMR_3212 [mitochondria] + 2.86369e-08 prot_Q9H845 [peroxisome] → acrylyl-CoA [mitochondria] + FADH2 [mitochondria]. (No5), no gene assigned.
- pmet_HMR_3212 [mitochondria] + 6.82501e-06 prot_P45954 [peroxisome] → acrylyl-CoA [mitochondria] + FADH2 [mitochondria]. (No6), no gene assigned.
- pmet_HMR_3212 [mitochondria] + 2.86369e-08 prot_Q709F0 [peroxisome] → acrylyl-CoA [mitochondria] + FADH2 [mitochondria]. (No7), no gene assigned.
- 6.85871e-05 prot_Q9H6R3 [peroxisome] + pmet_HMR_3797 [mitochondria] → ATP [mitochondria] + CoA [mitochondria] + propanoate [mitochondria]. (No1), no gene assigned.
- 6.85871e-05 prot_Q9NR19 [peroxisome] + pmet_HMR_3797 [mitochondria] → ATP [mitochondria] + CoA [mitochondria] + propanoate [mitochondria]. (No2), no gene assigned.
- 6.85871e-05 prot_Q9NUB1 [peroxisome] + pmet_HMR_3797 [mitochondria] → ATP [mitochondria] + CoA [mitochondria] + propanoate [mitochondria]. (No3), no gene assigned.
- 6.85871e-05 prot_Q9H6R3 [peroxisome] + pmet_HMR_4331 [cytosol] → CoA [cytosol] + propinol adenylate [cytosol]. (No1), no gene assigned.
- 6.85871e-05 prot_Q9NR19 [peroxisome] + pmet_HMR_4331 [cytosol] → CoA [cytosol] + propinol adenylate [cytosol]. (No2), no gene assigned.
- 6.85871e-05 prot_Q9NUB1 [peroxisome] + pmet_HMR_4331 [cytosol] → CoA [cytosol] + propinol adenylate [cytosol]. (No3), no gene assigned.
- 6.85871e-05 prot_Q9H6R3 [peroxisome] + pmet_HMR_4459 [cytosol] → PPi [cytosol] + propinol adenylate [cytosol]. (No1), no gene assigned.
- 6.85871e-05 prot_Q9NR19 [peroxisome] + pmet_HMR_4459 [cytosol] → PPi [cytosol] + propinol adenylate [cytosol]. (No2), no gene assigned.
- 6.85871e-05 prot_Q9NUB1 [peroxisome] + pmet_HMR_4459 [cytosol] → PPi [cytosol] + propinol adenylate [cytosol]. (No3), no gene assigned.
- 6.85871e-05 prot_Q9H6R3 [peroxisome] + pmet_HMR_4460 [mitochondria] → PPi [mitochondria] + propinol adenylate [mitochondria]. (No1), no gene assigned.
- 6.85871e-05 prot_Q9NR19 [peroxisome] + pmet_HMR_4460 [mitochondria] → PPi [mitochondria] + propinol adenylate [mitochondria]. (No2), no gene assigned.
- 6.85871e-05 prot_Q9NUB1 [peroxisome] + pmet_HMR_4460 [mitochondria] → PPi [mitochondria] + propinol adenylate [mitochondria]. (No3), no gene assigned.
- pmet_HMR_9804 [mitochondria] + 3.85802e-09 prot_Q9BPX1 [peroxisome] → H+ [mitochondria] + NADPH [mitochondria] + 3-oxopropionyl-CoA [mitochondria]. (No1), no gene assigned.
- pmet_HMR_9804 [mitochondria] + 0.000972668 prot_Q9H2F3 [peroxisome] → H+ [mitochondria] + NADPH [mitochondria] + 3-oxopropionyl-CoA [mitochondria]. (No2), no gene assigned.
- pmet_HMR_9804 [mitochondria] + 3.85802e-09 prot_Q13268 [peroxisome] → H+ [mitochondria] + NADPH [mitochondria] + 3-oxopropionyl-CoA [mitochondria]. (No3), no gene assigned.
- pmet_HMR_9804 [mitochondria] + 3.85802e-09 prot_Q9BUP3 [peroxisome] → H+ [mitochondria] + NADPH [mitochondria] + 3-oxopropionyl-CoA [mitochondria]. (No4), no gene assigned.
- pmet_HMR_9804 [mitochondria] + 0.00187688 prot_Q92506 [peroxisome] → H+ [mitochondria] + NADPH [mitochondria] + 3-oxopropionyl-CoA [mitochondria]. (No5), no gene assigned.
- pmet_HMR_9804 [mitochondria] + 0.000925926 prot_Q8IZV5 [peroxisome] → H+ [mitochondria] + NADPH [mitochondria] + 3-oxopropionyl-CoA [mitochondria]. (No6), no gene assigned.
- pmet_HMR_9804 [mitochondria] + 3.85802e-09 prot_Q5I0G3 [peroxisome] → H+ [mitochondria] + NADPH [mitochondria] + 3-oxopropionyl-CoA [mitochondria]. (No7), no gene assigned.
- pmet_HMR_9804 [mitochondria] + 3.85802e-09 prot_Q96NR8 [peroxisome] → H+ [mitochondria] + NADPH [mitochondria] + 3-oxopropionyl-CoA [mitochondria]. (No8), no gene assigned.
- pmet_HMR_9804 [mitochondria] + 3.85802e-09 prot_Q8N4T8 [peroxisome] → H+ [mitochondria] + NADPH [mitochondria] + 3-oxopropionyl-CoA [mitochondria]. (No9), no gene assigned.
- pmet_HMR_9804 [mitochondria] + 3.85802e-09 prot_Q13363 [peroxisome] → H+ [mitochondria] + NADPH [mitochondria] + 3-oxopropionyl-CoA [mitochondria]. (No10), no gene assigned.
- pmet_HMR_9804 [mitochondria] + 3.85802e-09 prot_Q8NBN7 [peroxisome] → H+ [mitochondria] + NADPH [mitochondria] + 3-oxopropionyl-CoA [mitochondria]. (No11), no gene assigned.
- pmet_HMR_9804 [mitochondria] + 0.000925926 prot_Q9BUT1 [peroxisome] → H+ [mitochondria] + NADPH [mitochondria] + 3-oxopropionyl-CoA [mitochondria]. (No12), no gene assigned.
- pmet_HMR_9804 [mitochondria] + 3.85802e-09 prot_Q7Z5J1 [peroxisome] → H+ [mitochondria] + NADPH [mitochondria] + 3-oxopropionyl-CoA [mitochondria]. (No13), no gene assigned.
- pmet_HMR_9804 [mitochondria] + 3.85802e-09 prot_Q8NEX9 [peroxisome] → H+ [mitochondria] + NADPH [mitochondria] + 3-oxopropionyl-CoA [mitochondria]. (No14), no gene assigned.
- pmet_HMR_9804 [mitochondria] + 0.0138889 prot_Q8N3Y7 [peroxisome] → H+ [mitochondria] + NADPH [mitochondria] + 3-oxopropionyl-CoA [mitochondria]. (No15), no gene assigned.
- pmet_HMR_9804 [mitochondria] + 3.85802e-09 prot_P80365 [peroxisome] → H+ [mitochondria] + NADPH [mitochondria] + 3-oxopropionyl-CoA [mitochondria]. (No16), no gene assigned.
- pmet_HMR_9804 [mitochondria] + 3.85802e-09 prot_A6NKP2 [peroxisome] → H+ [mitochondria] + NADPH [mitochondria] + 3-oxopropionyl-CoA [mitochondria]. (No17), no gene assigned.
- pmet_HMR_9804 [mitochondria] + 3.85802e-09 prot_Q8WUS8 [peroxisome] → H+ [mitochondria] + NADPH [mitochondria] + 3-oxopropionyl-CoA [mitochondria]. (No18), no gene assigned.
- pmet_HMR_9804 [mitochondria] + 3.85802e-09 prot_Q9NZC7 [peroxisome] → H+ [mitochondria] + NADPH [mitochondria] + 3-oxopropionyl-CoA [mitochondria]. (No19), no gene assigned.
- pmet_HMR_9804 [mitochondria] + 0.000474834 prot_Q04828 [peroxisome] → H+ [mitochondria] + NADPH [mitochondria] + 3-oxopropionyl-CoA [mitochondria]. (No20), no gene assigned.
- 3.85802e-09 prot_P11766 [peroxisome] + pmet_HMR_9804 [mitochondria] → H+ [mitochondria] + NADPH [mitochondria] + 3-oxopropionyl-CoA [mitochondria]. (No21), no gene assigned.
- 3.85802e-09 prot_O60218 [peroxisome] + pmet_HMR_9804 [mitochondria] → H+ [mitochondria] + NADPH [mitochondria] + 3-oxopropionyl-CoA [mitochondria]. (No22), no gene assigned.
- pmet_HMR_9804 [mitochondria] + 4.78927e-05 prot_Q8NBQ5 [peroxisome] → H+ [mitochondria] + NADPH [mitochondria] + 3-oxopropionyl-CoA [mitochondria]. (No23), no gene assigned.
- pmet_HMR_9804 [mitochondria] + 0.0251915 prot_P17516 [peroxisome] → H+ [mitochondria] + NADPH [mitochondria] + 3-oxopropionyl-CoA [mitochondria]. (No24), no gene assigned.
- pmet_HMR_9804 [mitochondria] + 4.78927e-05 prot_C9JRZ8 [peroxisome] → H+ [mitochondria] + NADPH [mitochondria] + 3-oxopropionyl-CoA [mitochondria]. (No25), no gene assigned.
- pmet_HMR_9804 [mitochondria] + 3.85802e-09 prot_Q9HBH5 [peroxisome] → H+ [mitochondria] + NADPH [mitochondria] + 3-oxopropionyl-CoA [mitochondria]. (No26), no gene assigned.
- 2.86369e-08 prot_Q6JQN1 [peroxisome] + pmet_HMR_3163 [mitochondria] → crotonyl-CoA [mitochondria] + FADH2 [mitochondria]. (No1), no gene assigned.
- 1.44676e-05 prot_P11310 [peroxisome] + pmet_HMR_3163 [mitochondria] → crotonyl-CoA [mitochondria] + FADH2 [mitochondria]. (No2), no gene assigned.
- 6.82501e-06 prot_P16219 [peroxisome] + pmet_HMR_3163 [mitochondria] → crotonyl-CoA [mitochondria] + FADH2 [mitochondria]. (No3), no gene assigned.
- 2.86369e-08 prot_Q9UKU7 [peroxisome] + pmet_HMR_3163 [mitochondria] → crotonyl-CoA [mitochondria] + FADH2 [mitochondria]. (No4), no gene assigned.
- 2.86369e-08 prot_Q9H845 [peroxisome] + pmet_HMR_3163 [mitochondria] → crotonyl-CoA [mitochondria] + FADH2 [mitochondria]. (No5), no gene assigned.
- 6.82501e-06 prot_P45954 [peroxisome] + pmet_HMR_3163 [mitochondria] → crotonyl-CoA [mitochondria] + FADH2 [mitochondria]. (No6), no gene assigned.
- 2.86369e-08 prot_Q709F0 [peroxisome] + pmet_HMR_3163 [mitochondria] → crotonyl-CoA [mitochondria] + FADH2 [mitochondria]. (No7), no gene assigned.
- pmet_HMR_4461 [mitochondria] + 0.000925926 prot_Q02338 [peroxisome] → acetoacetate [mitochondria] + H+ [mitochondria] + NADH [mitochondria]. (No1), no gene assigned.
- acetoacetate [mitochondria] + ATP [mitochondria] + CoA [mitochondria] + 7.92142e-05 prot_Q86V21 [peroxisome] → acetoacetyl-CoA [mitochondria] + AMP [mitochondria] + PPi [mitochondria]. (No1), no gene assigned.
- 0.000925926 prot_Q9BUT1 [peroxisome] + pmet_HMR_4461 [mitochondria] → acetoacetate [mitochondria] + H+ [mitochondria] + NADH [mitochondria]. (No2), no gene assigned.
- 0.00534188 prot_P07195 [peroxisome] + pmet_HMR_5351 [cytosol] → 2-oxobutyrate [cytosol] + H+ [cytosol] + NADH [cytosol]. (No1), no gene assigned.
- 0.00534188 prot_Q8IX04 [peroxisome] + pmet_HMR_5351 [cytosol] → 2-oxobutyrate [cytosol] + H+ [cytosol] + NADH [cytosol]. (No2), no gene assigned.
- 0.00534188 prot_P07864 [peroxisome] + pmet_HMR_5351 [cytosol] → 2-oxobutyrate [cytosol] + H+ [cytosol] + NADH [cytosol]. (No3), no gene assigned.
- 0.00534188 prot_Q6ZMR3 [peroxisome] + pmet_HMR_5351 [cytosol] → 2-oxobutyrate [cytosol] + H+ [cytosol] + NADH [cytosol]. (No4), no gene assigned.
- 0.00534188 prot_Q9BYZ2 [peroxisome] + pmet_HMR_5351 [cytosol] → 2-oxobutyrate [cytosol] + H+ [cytosol] + NADH [cytosol]. (No5), no gene assigned.
- pmet_HMR_4052 [cytosol] + 5.64514e-06 prot_P11908 [peroxisome] → AMP [cytosol] + PRPP [cytosol]. (No1), no gene assigned.
- pmet_HMR_4052 [cytosol] + 5.64514e-06 prot_P60891 [peroxisome] → AMP [cytosol] + PRPP [cytosol]. (No2), no gene assigned.
- pmet_HMR_4052 [cytosol] + 5.64514e-06 prot_P21108 [peroxisome] → AMP [cytosol] + PRPP [cytosol]. (No3), no gene assigned.
- pmet_HMR_4350 [cytosol] + 1.38889e-05 prot_Q9NXR7 [peroxisome] → ATP [cytosol] + ribose [cytosol]. (No1), no gene assigned.
- 1.38889e-05 prot_Q9H477 [peroxisome] + pmet_HMR_4350 [cytosol] → ATP [cytosol] + ribose [cytosol]. (No2), no gene assigned.
- 1.39758e-07 prot_P36871 [peroxisome] + pmet_HMR_4354 [cytosol] → ribose-5-phosphate [cytosol]. (No1), no gene assigned.
- 1.60565e-06 prot_Q96G03 [peroxisome] + pmet_HMR_4354 [cytosol] → ribose-5-phosphate [cytosol]. (No2), no gene assigned.
- pmet_HMR_4404 [cytosol] + 1.96233e-05 prot_P51854 [peroxisome] → fructose-6-phosphate [cytosol] + GAP [cytosol]. (No1), no gene assigned.
- pmet_HMR_4404 [cytosol] + 1.96233e-05 prot_Q9H0I9 [peroxisome] → fructose-6-phosphate [cytosol] + GAP [cytosol]. (No2), no gene assigned.
- pmet_HMR_4404 [cytosol] + 1.96233e-05 prot_P29401 [peroxisome] → fructose-6-phosphate [cytosol] + GAP [cytosol]. (No3), no gene assigned.
- pmet_HMR_4476 [cytosol] + 4.47848e-06 prot_P21673 [peroxisome] → ATP [cytosol] + D-gluconic acid [cytosol]. (No1), no gene assigned.
- pmet_HMR_4476 [cytosol] + 4.47848e-06 prot_Q96F10 [peroxisome] → ATP [cytosol] + D-gluconic acid [cytosol]. (No2), no gene assigned.
- 1.96233e-05 prot_P51854 [peroxisome] + pmet_HMR_4501 [cytosol] → GAP [cytosol] + sedoheptulose-7-phosphate [cytosol]. (No1), no gene assigned.
- 1.96233e-05 prot_Q9H0I9 [peroxisome] + pmet_HMR_4501 [cytosol] → GAP [cytosol] + sedoheptulose-7-phosphate [cytosol]. (No2), no gene assigned.
- 1.96233e-05 prot_P29401 [peroxisome] + pmet_HMR_4501 [cytosol] → GAP [cytosol] + sedoheptulose-7-phosphate [cytosol]. (No3), no gene assigned.
- 7.78089e-07 prot_Q01813 [peroxisome] + pmet_HMR_4567 [cytosol] → ATP [cytosol] + sedoheptulose-7-phosphate [cytosol]. (No1), no gene assigned.
- 7.78089e-07 prot_P17858 [peroxisome] + pmet_HMR_4567 [cytosol] → ATP [cytosol] + sedoheptulose-7-phosphate [cytosol]. (No2), no gene assigned.
- 7.78089e-07 prot_P08237 [peroxisome] + pmet_HMR_4567 [cytosol] → ATP [cytosol] + sedoheptulose-7-phosphate [cytosol]. (No3), no gene assigned.
- 7.78089e-07 prot_Q01813 [peroxisome] + pmet_HMR_4568 [cytosol] → sedoheptulose-7-phosphate [cytosol] + UTP [cytosol]. (No1), no gene assigned.
- 7.78089e-07 prot_P17858 [peroxisome] + pmet_HMR_4568 [cytosol] → sedoheptulose-7-phosphate [cytosol] + UTP [cytosol]. (No2), no gene assigned.
- 7.78089e-07 prot_P08237 [peroxisome] + pmet_HMR_4568 [cytosol] → sedoheptulose-7-phosphate [cytosol] + UTP [cytosol]. (No3), no gene assigned.
- pmet_HMR_4623 [endoplasmic reticulum] + 6.052e-08 prot_O95479 [peroxisome] → 6-phospho-D-gluconate [endoplasmic reticulum]. (No1), no gene assigned.
- 6-phospho-D-gluconate [endoplasmic reticulum] + NADP+ [endoplasmic reticulum] + 0.00128008 prot_P52209 [peroxisome] → CO2 [endoplasmic reticulum] + H+ [endoplasmic reticulum] + NADPH [endoplasmic reticulum] + ribulose-5-phosphate [endoplasmic reticulum]. (No1), no gene assigned.
- ribulose-5-phosphate [endoplasmic reticulum] + 2.86369e-06 prot_P49247 [peroxisome] → ribose-5-phosphate [endoplasmic reticulum]. (reversible) (No1), no gene assigned.
- ribose-5-phosphate [endoplasmic reticulum] + 2.86369e-06 prot_P49247 [peroxisome] → ribulose-5-phosphate [endoplasmic reticulum]. (No1), no gene assigned.
- pmet_HMR_4623 [endoplasmic reticulum] + 6.052e-08 prot_O95336 [peroxisome] → 6-phospho-D-gluconate [endoplasmic reticulum]. (No2), no gene assigned.
- 6.052e-08 prot_O95479 [peroxisome] + pmet_HMR_4625 [cytosol] → 6-phospho-D-gluconate [cytosol]. (No1), no gene assigned.
- 6-phospho-D-gluconate [cytosol] + NADP+ [cytosol] + 0.00128008 prot_P52209 [peroxisome] → CO2 [cytosol] + H+ [cytosol] + NADPH [cytosol] + ribulose-5-phosphate [cytosol]. (No1), no gene assigned.
- 6.052e-08 prot_O95336 [peroxisome] + pmet_HMR_4625 [cytosol] → 6-phospho-D-gluconate [cytosol]. (No2), no gene assigned.
- 1.60565e-06 prot_Q96G03 [peroxisome] + pmet_HMR_4710 [cytosol] → 2-deoxy-D-ribose-5-phosphate [cytosol]. (No1), no gene assigned.
- pmet_HMR_4710 [cytosol] + 1.60565e-06 prot_Q9HBF5 [peroxisome] → 2-deoxy-D-ribose-5-phosphate [cytosol]. (No2), no gene assigned.
- 5.24109e-06 prot_P43353 [peroxisome] + pmet_HMR_4841 [cytosol] → NAD+ [cytosol] + ribitol [cytosol]. (No1), no gene assigned.
- 5.24109e-06 prot_P30838 [peroxisome] + pmet_HMR_4841 [cytosol] → NAD+ [cytosol] + ribitol [cytosol]. (No2), no gene assigned.
- 5.24109e-06 prot_P48448 [peroxisome] + pmet_HMR_4841 [cytosol] → NAD+ [cytosol] + ribitol [cytosol]. (No3), no gene assigned.
- 5.24109e-06 prot_P47895 [peroxisome] + pmet_HMR_4841 [cytosol] → NAD+ [cytosol] + ribitol [cytosol]. (No4), no gene assigned.
- 1.38889e-05 prot_Q9NXR7 [peroxisome] + pmet_HMR_8074 [cytosol] → 2-deoxy-D-ribose-5-phosphate [cytosol] + ADP [cytosol]. (No1), no gene assigned.
- 1.38889e-05 prot_Q9H477 [peroxisome] + pmet_HMR_8074 [cytosol] → 2-deoxy-D-ribose-5-phosphate [cytosol] + ADP [cytosol]. (No2), no gene assigned.
- 6.052e-08 prot_O95479 [peroxisome] + pmet_HMR_8653 [endoplasmic reticulum] → glucose-6-phosphate [endoplasmic reticulum] + NAD+ [endoplasmic reticulum]. (No1), no gene assigned.
- 6.052e-08 prot_O95336 [peroxisome] + pmet_HMR_8653 [endoplasmic reticulum] → glucose-6-phosphate [endoplasmic reticulum] + NAD+ [endoplasmic reticulum]. (No2), no gene assigned.
- pmet_HMR_3998 [cytosol] + 1.15741e-06 prot_Q9Y5L3 [peroxisome] → AMP [cytosol] + Pi [cytosol]. (No1), no gene assigned.
- pmet_HMR_3998 [cytosol] + 4.62963e-06 prot_P49961 [peroxisome] → AMP [cytosol] + Pi [cytosol]. (No2), no gene assigned.
- pmet_HMR_3998 [cytosol] + 4.62963e-06 prot_O75355 [peroxisome] → AMP [cytosol] + Pi [cytosol]. (No3), no gene assigned.
- pmet_HMR_3998 [cytosol] + 0.000347222 prot_Q8WVQ1 [peroxisome] → AMP [cytosol] + Pi [cytosol]. (No4), no gene assigned.
- pmet_HMR_3998 [cytosol] + 7.25268e-08 prot_O75356 [peroxisome] → AMP [cytosol] + Pi [cytosol]. (No5), no gene assigned.
- pmet_HMR_3998 [cytosol] + 4.62963e-06 prot_Q5MY95 [peroxisome] → AMP [cytosol] + Pi [cytosol]. (No6), no gene assigned.
- pmet_HMR_3998 [cytosol] + 0.000347222 prot_Q9Y227 [peroxisome] → AMP [cytosol] + Pi [cytosol]. (No7), no gene assigned.
- pmet_HMR_3998 [cytosol] + 0.000347222 prot_O75354 [peroxisome] → AMP [cytosol] + Pi [cytosol]. (No8), no gene assigned.
- pmet_HMR_4000 [cytosol] + 9.67867e-06 prot_Q02153 [peroxisome] → cAMP [cytosol] + PPi [cytosol]. (No1), no gene assigned.
- pmet_HMR_4000 [cytosol] + 9.67867e-06 prot_P25092 [peroxisome] → cAMP [cytosol] + PPi [cytosol]. (No2), no gene assigned.
- pmet_HMR_4000 [cytosol] + 0.0201532 prot_Q08462 [peroxisome] → cAMP [cytosol] + PPi [cytosol]. (No3), no gene assigned.
- pmet_HMR_4000 [cytosol] + 9.67867e-06 prot_P51841 [peroxisome] → cAMP [cytosol] + PPi [cytosol]. (No4), no gene assigned.
- pmet_HMR_4000 [cytosol] + 0.0201532 prot_P51828 [peroxisome] → cAMP [cytosol] + PPi [cytosol]. (No5), no gene assigned.
- pmet_HMR_4000 [cytosol] + 0.0201532 prot_Q8NFM4 [peroxisome] → cAMP [cytosol] + PPi [cytosol]. (No6), no gene assigned.
- pmet_HMR_4000 [cytosol] + 9.67867e-06 prot_Q02846 [peroxisome] → cAMP [cytosol] + PPi [cytosol]. (No7), no gene assigned.
- pmet_HMR_4000 [cytosol] + 0.0201532 prot_O60266 [peroxisome] → cAMP [cytosol] + PPi [cytosol]. (No8), no gene assigned.
- pmet_HMR_4000 [cytosol] + 0.0201532 prot_Q96PN6 [peroxisome] → cAMP [cytosol] + PPi [cytosol]. (No9), no gene assigned.
- pmet_HMR_4000 [cytosol] + 9.67867e-06 prot_P33402 [peroxisome] → cAMP [cytosol] + PPi [cytosol]. (No10), no gene assigned.
- pmet_HMR_4000 [cytosol] + 0.0201532 prot_P40145 [peroxisome] → cAMP [cytosol] + PPi [cytosol]. (No11), no gene assigned.
- pmet_HMR_4000 [cytosol] + 9.67867e-06 prot_P20594 [peroxisome] → cAMP [cytosol] + PPi [cytosol]. (No12), no gene assigned.
- pmet_HMR_4000 [cytosol] + 0.0201532 prot_O60503 [peroxisome] → cAMP [cytosol] + PPi [cytosol]. (No13), no gene assigned.
- pmet_HMR_4000 [cytosol] + 9.67867e-06 prot_Q02108 [peroxisome] → cAMP [cytosol] + PPi [cytosol]. (No14), no gene assigned.
- pmet_HMR_4000 [cytosol] + 0.0201532 prot_Q08828 [peroxisome] → cAMP [cytosol] + PPi [cytosol]. (No15), no gene assigned.
- pmet_HMR_4000 [cytosol] + 9.67867e-06 prot_P16066 [peroxisome] → cAMP [cytosol] + PPi [cytosol]. (No16), no gene assigned.
- pmet_HMR_4000 [cytosol] + 0.0201532 prot_O95622 [peroxisome] → cAMP [cytosol] + PPi [cytosol]. (No17), no gene assigned.
- pmet_HMR_4000 [cytosol] + 0.0201532 prot_O43306 [peroxisome] → cAMP [cytosol] + PPi [cytosol]. (No18), no gene assigned.
- pmet_HMR_4002 [cytosol] + 3.15836e-07 prot_P54819 [peroxisome] → AMP [cytosol] + ATP [cytosol]. (No1), no gene assigned.
- pmet_HMR_4002 [cytosol] + 3.15836e-07 prot_Q9Y3D8 [peroxisome] → AMP [cytosol] + ATP [cytosol]. (No2), no gene assigned.
- pmet_HMR_4002 [cytosol] + 2.51915e-07 prot_P00568 [peroxisome] → AMP [cytosol] + ATP [cytosol]. (No3), no gene assigned.
- pmet_HMR_4002 [cytosol] + 2.51915e-07 prot_Q96M32 [peroxisome] → AMP [cytosol] + ATP [cytosol]. (No4), no gene assigned.
- pmet_HMR_4002 [cytosol] + 2.51915e-07 prot_P27144 [peroxisome] → AMP [cytosol] + ATP [cytosol]. (No5), no gene assigned.
- pmet_HMR_4002 [cytosol] + 2.51915e-07 prot_Q9Y6K8 [peroxisome] → AMP [cytosol] + ATP [cytosol]. (No6), no gene assigned.
- pmet_HMR_4002 [cytosol] + 2.51915e-07 prot_Q5TCS8 [peroxisome] → AMP [cytosol] + ATP [cytosol]. (No7), no gene assigned.
- pmet_HMR_4002 [cytosol] + 2.51915e-07 prot_Q96MA6 [peroxisome] → AMP [cytosol] + ATP [cytosol]. (No8), no gene assigned.
- 3.15836e-07 prot_P54819 [peroxisome] + pmet_HMR_4004 [mitochondria] → AMP [mitochondria] + ATP [mitochondria]. (No1), no gene assigned.
- 3.15836e-07 prot_Q9Y3D8 [peroxisome] + pmet_HMR_4004 [mitochondria] → AMP [mitochondria] + ATP [mitochondria]. (No2), no gene assigned.
- 2.51915e-07 prot_P00568 [peroxisome] + pmet_HMR_4004 [mitochondria] → AMP [mitochondria] + ATP [mitochondria]. (No3), no gene assigned.
- 2.51915e-07 prot_Q96M32 [peroxisome] + pmet_HMR_4004 [mitochondria] → AMP [mitochondria] + ATP [mitochondria]. (No4), no gene assigned.
- 2.51915e-07 prot_P27144 [peroxisome] + pmet_HMR_4004 [mitochondria] → AMP [mitochondria] + ATP [mitochondria]. (No5), no gene assigned.
- 2.51915e-07 prot_Q9Y6K8 [peroxisome] + pmet_HMR_4004 [mitochondria] → AMP [mitochondria] + ATP [mitochondria]. (No6), no gene assigned.
- 2.51915e-07 prot_Q5TCS8 [peroxisome] + pmet_HMR_4004 [mitochondria] → AMP [mitochondria] + ATP [mitochondria]. (No7), no gene assigned.
- 2.51915e-07 prot_Q96MA6 [peroxisome] + pmet_HMR_4004 [mitochondria] → AMP [mitochondria] + ATP [mitochondria]. (No8), no gene assigned.
- pmet_HMR_4010 [cytosol] + 9.61169e-07 prot_P15309 [peroxisome] → adenosine [cytosol] + Pi [cytosol]. (No1), no gene assigned.
- pmet_HMR_4010 [cytosol] + 9.61169e-07 prot_P49902 [peroxisome] → adenosine [cytosol] + Pi [cytosol]. (No2), no gene assigned.
- pmet_HMR_4010 [cytosol] + 9.61169e-07 prot_Q9BXI3 [peroxisome] → adenosine [cytosol] + Pi [cytosol]. (No3), no gene assigned.
- pmet_HMR_4010 [cytosol] + 0.00115741 prot_Q9H0P0 [peroxisome] → adenosine [cytosol] + Pi [cytosol]. (No4), no gene assigned.
- pmet_HMR_4010 [cytosol] + 2.86074e-07 prot_Q8TCD5 [peroxisome] → adenosine [cytosol] + Pi [cytosol]. (No5), no gene assigned.
- pmet_HMR_4010 [cytosol] + 9.61169e-07 prot_P21589 [peroxisome] → adenosine [cytosol] + Pi [cytosol]. (No6), no gene assigned.
- pmet_HMR_4010 [cytosol] + 9.61169e-07 prot_Q969T7 [peroxisome] → adenosine [cytosol] + Pi [cytosol]. (No7), no gene assigned.
- pmet_HMR_4010 [cytosol] + 2.86074e-07 prot_Q9NYW8 [peroxisome] → adenosine [cytosol] + Pi [cytosol]. (No8), no gene assigned.
- pmet_HMR_4010 [cytosol] + 9.61169e-07 prot_Q96P26 [peroxisome] → adenosine [cytosol] + Pi [cytosol]. (No9), no gene assigned.
- pmet_HMR_4010 [cytosol] + 2.86074e-07 prot_Q9NPB1 [peroxisome] → adenosine [cytosol] + Pi [cytosol]. (No10), no gene assigned.
- 9.61169e-07 prot_P15309 [peroxisome] + pmet_HMR_4081 [extracellular] → adenosine [extracellular] + Pi [extracellular]. (No1), no gene assigned.
- 9.61169e-07 prot_P49902 [peroxisome] + pmet_HMR_4081 [extracellular] → adenosine [extracellular] + Pi [extracellular]. (No2), no gene assigned.
- 9.61169e-07 prot_Q9BXI3 [peroxisome] + pmet_HMR_4081 [extracellular] → adenosine [extracellular] + Pi [extracellular]. (No3), no gene assigned.
- 0.00115741 prot_Q9H0P0 [peroxisome] + pmet_HMR_4081 [extracellular] → adenosine [extracellular] + Pi [extracellular]. (No4), no gene assigned.
- 2.86074e-07 prot_Q8TCD5 [peroxisome] + pmet_HMR_4081 [extracellular] → adenosine [extracellular] + Pi [extracellular]. (No5), no gene assigned.
- 9.61169e-07 prot_P21589 [peroxisome] + pmet_HMR_4081 [extracellular] → adenosine [extracellular] + Pi [extracellular]. (No6), no gene assigned.
- 9.61169e-07 prot_Q969T7 [peroxisome] + pmet_HMR_4081 [extracellular] → adenosine [extracellular] + Pi [extracellular]. (No7), no gene assigned.
- 2.86074e-07 prot_Q9NYW8 [peroxisome] + pmet_HMR_4081 [extracellular] → adenosine [extracellular] + Pi [extracellular]. (No8), no gene assigned.
- 9.61169e-07 prot_Q96P26 [peroxisome] + pmet_HMR_4081 [extracellular] → adenosine [extracellular] + Pi [extracellular]. (No9), no gene assigned.
- 2.86074e-07 prot_Q9NPB1 [peroxisome] + pmet_HMR_4081 [extracellular] → adenosine [extracellular] + Pi [extracellular]. (No10), no gene assigned.
- 9.61169e-07 prot_P15309 [peroxisome] + pmet_HMR_4082 [mitochondria] → adenosine [mitochondria] + Pi [mitochondria]. (No1), no gene assigned.
- 9.61169e-07 prot_P49902 [peroxisome] + pmet_HMR_4082 [mitochondria] → adenosine [mitochondria] + Pi [mitochondria]. (No2), no gene assigned.
- 9.61169e-07 prot_Q9BXI3 [peroxisome] + pmet_HMR_4082 [mitochondria] → adenosine [mitochondria] + Pi [mitochondria]. (No3), no gene assigned.
- 0.00115741 prot_Q9H0P0 [peroxisome] + pmet_HMR_4082 [mitochondria] → adenosine [mitochondria] + Pi [mitochondria]. (No4), no gene assigned.
- 2.86074e-07 prot_Q8TCD5 [peroxisome] + pmet_HMR_4082 [mitochondria] → adenosine [mitochondria] + Pi [mitochondria]. (No5), no gene assigned.
- 9.61169e-07 prot_P21589 [peroxisome] + pmet_HMR_4082 [mitochondria] → adenosine [mitochondria] + Pi [mitochondria]. (No6), no gene assigned.
- 9.61169e-07 prot_Q969T7 [peroxisome] + pmet_HMR_4082 [mitochondria] → adenosine [mitochondria] + Pi [mitochondria]. (No7), no gene assigned.
- 2.86074e-07 prot_Q9NYW8 [peroxisome] + pmet_HMR_4082 [mitochondria] → adenosine [mitochondria] + Pi [mitochondria]. (No8), no gene assigned.
- 9.61169e-07 prot_Q96P26 [peroxisome] + pmet_HMR_4082 [mitochondria] → adenosine [mitochondria] + Pi [mitochondria]. (No9), no gene assigned.
- 2.86074e-07 prot_Q9NPB1 [peroxisome] + pmet_HMR_4082 [mitochondria] → adenosine [mitochondria] + Pi [mitochondria]. (No10), no gene assigned.
- pmet_HMR_4012 [cytosol] + 0.000555556 prot_P55263 [peroxisome] → ADP [cytosol] + AMP [cytosol]. (No1), no gene assigned.
- pmet_HMR_4012 [cytosol] + 8.52079e-05 prot_P27707 [peroxisome] → ADP [cytosol] + AMP [cytosol]. (No2), no gene assigned.
- pmet_HMR_4014 [cytosol] + 4.14594e-05 prot_P27815 [peroxisome] → AMP [cytosol]. (No1), no gene assigned.
- pmet_HMR_4014 [cytosol] + 4.14594e-05 prot_O60658 [peroxisome] → AMP [cytosol]. (No2), no gene assigned.
- pmet_HMR_4014 [cytosol] + 6.31313e-08 prot_P51160 [peroxisome] → AMP [cytosol]. (No3), no gene assigned.
- pmet_HMR_4014 [cytosol] + 4.14594e-05 prot_Q08493 [peroxisome] → AMP [cytosol]. (No4), no gene assigned.
- pmet_HMR_4014 [cytosol] + 6.31313e-08 prot_Q9Y233 [peroxisome] → AMP [cytosol]. (No5), no gene assigned.